Cardiolipin Biosynthesis CL(18:2(9Z,12Z)/18:1(9Z)/22:6(4Z,7Z,10Z,13Z,16Z,19Z)/22:6(4Z,7Z,10Z,13Z,16Z,19Z)) (SMP0029391, PW030268)

Organism: Homo sapiens
Category: Metabolic

Description
Cardiolipin (CL) is an important component of the inner mitochondrial membrane where it constitutes about 20% of the total lipid composition. It is essential for the optimal function of numerous enzymes that are involved in mitochondrial energy metabolism. (Wikipedia) Cardiolipin biosynthesis occurs mainly in the mitochondria, but there also exists an alternative synthesis route for CDP-diacylglycerol that takes place in the endoplasmic reticulum. This second route may supplement this pathway. All membrane-localized enzymes are coloured dark green in the image. First, dihydroxyacetone phosphate (or glycerone phosphate) from glycolysis is used by the cytosolic enzyme glycerol-3-phosphate dehydrogenase [NAD(+)] to synthesize sn-glycerol 3-phosphate. Second, the mitochondrial outer membrane enzyme glycerol-3-phosphate acyltransferase esterifies an acyl-group to the sn-1 position of sn-glycerol 3-phosphate to form 1-acyl-sn-glycerol 3-phosphate (lysophosphatidic acid or LPA). Third, the enzyme 1-acyl-sn-glycerol-3-phosphate acyltransferase converts LPA into phosphatidic acid (PA or 1,2-diacyl-sn-glycerol 3-phosphate) by esterifying an acyl-group to the sn-2 position of the glycerol backbone. PA is then transferred to the inner mitochondrial membrane to continue cardiolipin synthesis. Fourth, magnesium-dependent phosphatidate cytidylyltransferase catalyzes the conversion of PA into CDP-diacylglycerol. Fifth, CDP-diacylglycerol--glycerol-3-phosphate 3-phosphatidyltransferase synthesizes phosphatidylglycerophosphate (PGP). Sixth, phosphatidylglycerophosphatase and protein-tyrosine phosphatase dephosphorylates PGP to form phosphatidylglycerol (PG). Last, cardiolipin synthase catalyzes the synthesis of cardiolipin by transferring a phosphatidyl group from a second CDP-diacylglycerol to PG. It requires a divalent metal cation cofactor.

Proteins
Phosphatidate cytidylyltransferase 2 (CDS2, O95674); Cardiolipin synthase (CRLS1, Q9UJA2); CDP-diacylglycerol--glycerol-3-phosphate 3-phosphatidyltransferase, mitochondrial (PGS1, Q32NB8); Glycerol-3-phosphate acyltransferase 1, mitochondrial (GPAM, Q9HCL2); Glycerol-3-phosphate dehydrogenase [NAD(+)], cytoplasmic (GPD1, P21695); Phosphatidylglycerophosphatase and protein-tyrosine phosphatase 1 (PTPMT1, Q8WUK0); 1-acyl-sn-glycerol-3-phosphate acyltransferase epsilon (AGPAT5, Q9NUQ2)

Metabolites
CDP-DG(18:2(9Z,12Z)/18:1(9Z)); CDP-DG(22:6(4Z,7Z,10Z,13Z,16Z,19Z)/22:6(4Z,7Z,10Z,13Z,16Z,19Z)); CL(18:2(9Z,12Z)/18:1(9Z)/22:6(4Z,7Z,10Z,13Z,16Z,19Z)/22:6(4Z,7Z,10Z,13Z,16Z,19Z)); Coenzyme A; Cytidine monophosphate; Cytidine triphosphate; Dihydroxyacetone phosphate; Glycerol 3-phosphate; Hydrogen Ion; LPA(18:2(9Z,12Z)/0:0); Linoleoyl-CoA; NAD; NADH; Oleoyl-CoA; PA(18:2(9Z,12Z)/18:1(9Z)); PG(18:2(9Z,12Z)/18:1(9Z)); PGP(18:2(9Z,12Z)/18:1(9Z)); Phosphate; Pyrophosphate; Water

Reactions
1. NADH + Dihydroxyacetone phosphate + Hydrogen Ion => NAD + Glycerol 3-phosphate; enzyme: Glycerol-3-phosphate dehydrogenase [NAD(+)], cytoplasmic (GPD1)
2. Linoleoyl-CoA + Glycerol 3-phosphate => Coenzyme A + LPA(18:2(9Z,12Z)/0:0); enzyme: Glycerol-3-phosphate acyltransferase 1, mitochondrial (GPAM)
3. Oleoyl-CoA + LPA(18:2(9Z,12Z)/0:0) => Coenzyme A + PA(18:2(9Z,12Z)/18:1(9Z)); enzyme: 1-acyl-sn-glycerol-3-phosphate acyltransferase epsilon (AGPAT5)
4. Cytidine triphosphate + PA(18:2(9Z,12Z)/18:1(9Z)) => CDP-DG(18:2(9Z,12Z)/18:1(9Z)) + Pyrophosphate; enzyme: Phosphatidate cytidylyltransferase 2 (CDS2); EC 2.7.7.41
5. CDP-DG(18:2(9Z,12Z)/18:1(9Z)) + Glycerol 3-phosphate => Cytidine monophosphate + PGP(18:2(9Z,12Z)/18:1(9Z)); enzyme: CDP-diacylglycerol--glycerol-3-phosphate 3-phosphatidyltransferase, mitochondrial (PGS1); EC 2.7.8.5
6. Water + PGP(18:2(9Z,12Z)/18:1(9Z)) => PG(18:2(9Z,12Z)/18:1(9Z)) + Phosphate; enzyme: Phosphatidylglycerophosphatase and protein-tyrosine phosphatase 1 (PTPMT1)
7. PG(18:2(9Z,12Z)/18:1(9Z)) + CDP-DG(22:6(4Z,7Z,10Z,13Z,16Z,19Z)/22:6(4Z,7Z,10Z,13Z,16Z,19Z)) => Cytidine monophosphate + CL(18:2(9Z,12Z)/18:1(9Z)/22:6(4Z,7Z,10Z,13Z,16Z,19Z)/22:6(4Z,7Z,10Z,13Z,16Z,19Z)); enzyme: Cardiolipin synthase (CRLS1)

Linked pathways
Glycolysis via Dihydroxyacetone phosphate

References
PMID 16678169, PMID 21173190, PMID 22409430, PMID 18238778, PMID 16460752, PMID 24549054, PMID 7772607, PMID 14702039, PMID 17974005